Pentose phosphate pathway in Campylobacter hyointestinalis subsp. hyointestinalis LMG 9260
Subsystem of AGORA 1.03 Campylobacter hyointestinalis subsp. hyointestinalis LMG 9260, a genome-scale metabolic model of Campylobacter hyointestinalis subsp. hyointestinalis LMG 9260. It holds 7 reactions and 7 genes.

1. Sedoheptulose 1,7-bisphosphate D-glyceraldehyde-3-phosphate-lyase (FBA3), EC 4.1.2, 4.1.2.13
   Sedoheptulose 1,7-bisphosphate <-> Dihydroxyacetone phosphate + D-Erythrose 4-phosphate  (cytosol)
   Genes: g.240203.CDS.463

2. Transaldolase (TALA), EC 2.2.1.2
   Glyceraldehyde 3-phosphate + Sedoheptulose 7-phosphate <-> D-Erythrose 4-phosphate + D-Fructose 6-phosphate  (cytosol)
   Genes: g.240203.CDS.78

3. Transketolase (TKT2), EC 2.2.1.1
   D-Erythrose 4-phosphate + D-xylulose 5-phosphate(2-) <-> D-Fructose 6-phosphate + Glyceraldehyde 3-phosphate  (cytosol)
   Genes: g.240203.CDS.1772

4. Transketolase (TKT1), EC 2.2.1.1
   alpha-D-Ribose 5-phosphate + D-xylulose 5-phosphate(2-) <-> Glyceraldehyde 3-phosphate + Sedoheptulose 7-phosphate  (cytosol)
   Genes: g.240203.CDS.1772

5. Phosphoribosylpyrophosphate Synthetase (PRPPS), EC 2.7.6.1
   ATP + alpha-D-Ribose 5-phosphate <-> AMP + H+ + 5-Phospho-alpha-D-ribose 1-diphosphate  (cytosol)
   Genes: g.240203.CDS.214

6. Ribose-5-Phosphate Isomerase (RPI), EC 5.3.1.6
   alpha-D-Ribose 5-phosphate <-> D-ribulose 5-phosphate(2-)  (cytosol)
   Genes: g.240203.CDS.1354

7. Ribulose 5-Phosphate 3-Epimerase (RPE), EC 5.1.3.1
   D-ribulose 5-phosphate(2-) <-> D-xylulose 5-phosphate(2-)  (cytosol)
   Genes: g.240203.CDS.24 or g.240203.CDS.1224